SRR9222422.asm1 (Gibbons-Lab/2021_microbiome_course_data): Purine metabolism
Organism: an organism or community that the file does not name
12 reactions and 10 genes.
The model file names no subsystems; reactions are grouped by the subsystem or pathway that their identifiers have in BiGG, VMH, KEGG or MetaCyc, so a group may be only a fragment of its pathway.

- DGDP + H+ + Phosphoenolpyruvate -> DGTP + Pyruvate in the cytosol. DGTP:pyruvate 2-O-phosphotransferase, cytosol (EC 2.7.1.40), encoded by k79_107_83.
- ATP + Reduced FMN -> DATP + FMN C17H19N4O9P + H2O in the cytosol. ANTDR, encoded by k79_92_35.
- ADP + ATP + 4 H+ -> P1,P3-Bis(5-adenosyl) triphosphate + Diphosphate in the cytosol. AP3S, encoded by k79_33_22.
- H2O + P1,P3-Bis(5-adenosyl) triphosphate -> ADP + AMP + 5 H+ in the cytosol. TPHAP, no gene assigned.
- ATP + Deoxyadenosine -> ADP + DAMP + H+ in the cytosol. Deoxyadenosine kinase (EC 2.7.1.145, 2.7.1.74, 2.7.1.76), encoded by k79_61_1 or k79_87_161.
- ATP + Deoxyguanosine -> ADP + DGMP + H+ in the cytosol. Deoxyguanosine kinase (EC 2.7.1.113, 2.7.1.145, 2.7.1.74), encoded by k79_101_10 or k79_61_2 or k79_87_161.
- ATP + GTP + 6 H+ -> AMP + PppGpp in the cytosol. GDPDPKE, encoded by k79_101_91 or k79_110_68.
- H2O + PppGpp -> 8 H+ + Phosphate + Guanosine 3',5'-bis(diphosphate) in the cytosol. GDTPR, encoded by k79_110_68 or k79_5_33.
- H2O + PppGpp -> GTP + 7 H+ + Diphosphate in the cytosol. PPGPPDPE, encoded by k79_101_91.
- 2-Deoxy-D-ribose 1-phosphate + 2 H+ <-> 2-deoxy-alpha-D-ribose 1-phosphate in the cytosol. R1PI, no gene assigned.
- Reduced FMN + GTP -> DGTP + FMN C17H19N4O9P + H2O in the cytosol. RNTR2_2, encoded by k79_92_35.
- DADP + H+ + Phosphoenolpyruvate -> DATP + Pyruvate in the cytosol. DATP:pyruvate O2-phosphotransferase Purine metabolism EC:2.7.1.40, encoded by k79_107_83.

Genes: k79_107_83, k79_92_35, k79_33_22, k79_61_1, k79_87_161, k79_101_10, k79_61_2, k79_101_91, k79_110_68, k79_5_33